AGORA2 Campylobacter curvus 525 92: Histidine metabolism
Organism: Campylobacter curvus 525 92
12 reactions and 12 genes.

- ATP + 5-Phospho-alpha-D-ribose 1-diphosphate => Diphosphate + 1-(5-Phosphoribosyl)-ATP in the cytosol. ATP phosphoribosyltransferase (EC 2.4.2.17), encoded by 360105.8.1682_3.peg or 360105.8.508_1.peg. MetaNetX MNXR68424.
- Water + 1-(5-Phosphoribosyl)-ATP => proton + Diphosphate + 1-(5-Phosphoribosyl)-AMP in the cytosol. phosphoribosyl-ATP pyrophosphatase (EC 3.6.1.31), encoded by 360105.8.237_5_4.peg. MetaNetX MNXR4426.
- Water + 1-(5-Phosphoribosyl)-AMP => 1-(5-Phosphoribosyl)-5-[(5-phosphoribosylamino)methylideneamino]imidazole-4-carboxamide in the cytosol. phosphoribosyl-AMP cyclohydrolase (EC 3.5.4.19), encoded by 360105.8.237_5_4.peg. MetaNetX MNXR4424.
- 1-(5-Phosphoribosyl)-5-[(5-phosphoribosylamino)methylideneamino]imidazole-4-carboxamide <=> 5-[(5-phospho-1-deoxyribulos-1-ylamino)methylideneamino]-1-(5-phosphoribosyl)imidazole-4-carboxamide in the cytosol. 1-(5-phosphoribosyl)-5-[(5-phosphoribosylamino)methylideneamino)imidazole-4-carboxamide isomerase (EC 5.3.1.16), encoded by 360105.8.445_6.peg. MetaNetX MNXR4439.
- L-glutamine + 5-[(5-phospho-1-deoxyribulos-1-ylamino)methylideneamino]-1-(5-phosphoribosyl)imidazole-4-carboxamide => 5-Amino-1-(5-Phospho-D-ribosyl)imidazole-4-carboxamide + D-erythro-1-(Imidazol-4-yl)glycerol 3-phosphate + L-glutamate + proton in the cytosol. Imidazole-glycerol-3-phosphate synthase (EC 2.4.2.-), encoded by 360105.8.444_7.peg. MetaNetX MNXR31741.
- D-erythro-1-(Imidazol-4-yl)glycerol 3-phosphate => Water + 3-(Imidazol-4-yl)-2-oxopropyl phosphate in the cytosol. imidazoleglycerol-phosphate dehydratase (EC 4.2.1.19), encoded by 360105.8.643_8.peg. MetaNetX MNXR3090.
- 2-Oxoglutarate + L-Histidinol phosphate <=> L-glutamate + 3-(Imidazol-4-yl)-2-oxopropyl phosphate in the cytosol. Histidinol-phosphate aminotransferase (EC 2.6.1.9), encoded by 360105.8.1657_9.peg. MetaNetX MNXR31722.
- Water + L-Histidinol phosphate => L-Histidinol + hydrogenphosphate in the cytosol. histidinol-phosphatase (EC 3.1.3.15), encoded by 360105.8.1331_11.peg. MetaNetX MNXR2969.
- Water + L-Histidinol + 2 Nicotinamide adenine dinucleotide => 3 proton + L-histidine + 2 Nicotinamide adenine dinucleotide - reduced in the cytosol. histidinol dehydrogenase (EC 1.1.1.23), encoded by 360105.8.813_15.peg. MetaNetX MNXR2968.
- L-Histidinol + Nicotinamide adenine dinucleotide <=> proton + L-Histidinal + Nicotinamide adenine dinucleotide - reduced in the cytosol. L-histidinol:NAD+ oxidoreductase, encoded by 360105.10.peg.821. MetaNetX MNXR58251.
- Water + L-Histidinal + Nicotinamide adenine dinucleotide => 2 proton + L-histidine + Nicotinamide adenine dinucleotide - reduced in the cytosol. L-histidinal:NAD+ oxidoreductase, encoded by 360105.10.peg.821. MetaNetX MNXR59227.
- Water + Indole-3-acetamide => indole-3-acetate + Ammonium in the cytosol. iad[c] amidohydrolase (EC 3.5.1.4), encoded by 360105.10.peg.1226 or 360105.10.peg.2018. MetaNetX MNXR81679.